One subsystem of M_barkeri_model_iMG746_trimmed_nocaps (PhysiCelldFBA/pcdfba-release-runs), a genome-scale metabolic model of an organism or community that the file does not name: 44 reactions and 30 genes.

1. acetyl CoA C acetyltransferase
   2 Acetyl-CoA -> Acetoacetyl-CoA + Coenzyme-A  (cytoplasm)
   Genes: Mbar_A0550

2. Hydroxymethylglutaryl CoA synthase ir
   Acetoacetyl-CoA + Acetyl-CoA + H2O -> Coenzyme-A + H + Hydroxymethylglutaryl-CoA  (cytoplasm)
   Genes: Mbar_A0551

3. Hydroxymethylglutaryl CoA reductase ir
   2 H + Hydroxymethylglutaryl-CoA + 2 Nicotinamide-adenine-dinucleotide-phosphate--reduced -> Coenzyme-A + R-Mevalonate + 2 Nicotinamide-adenine-dinucleotide-phosphate  (cytoplasm)
   Genes: Mbar_A1972

4. mevalonate kinase atp, EC 2.7.1.36
   ATP + R-Mevalonate -> R-5-Phosphomevalonate + ADP + H  (cytoplasm)
   Genes: Mbar_A1421

5. Phosphomevalonate decarboxylase
   R-5-Phosphomevalonate + H -> CO2 + H2O + Isopentenyl Phosphate  (cytoplasm)
   Genes: Mbar_A1422

6. Isopentenyl kinase
   ATP + Isopentenyl Phosphate -> ADP + Isopentenyl-diphosphate  (cytoplasm)
   Genes: Mbar_A1420

7. dimethylallyltranstransferase, EC 2.5.1.1
   Dimethylallyl-diphosphate + Isopentenyl-diphosphate -> Geranyl-diphosphate + Diphosphate  (cytoplasm)
   Genes: Mbar_A1417

8. geranyltranstransferase, EC 2.5.1.10
   Geranyl-diphosphate + Isopentenyl-diphosphate -> Farnesyl-diphosphate + Diphosphate  (cytoplasm)
   Genes: Mbar_A0263 or Mbar_A1074 or Mbar_A1417 or Mbar_A2346

9. farnesyltranstransferase, EC 2.5.1.29
   Farnesyl-diphosphate + Isopentenyl-diphosphate -> Geranylgeranyl-diphosphate + Diphosphate  (cytoplasm)
   Genes: Mbar_A0263 or Mbar_A1074 or Mbar_A2346

10. digeranylgeranylglyceryl phosphate synthase
   Geranylgeranyl-diphosphate + S-3-O-geranylgeranylglyceryl-phosphate -> digeranylgeranylglyceryl-phosphate + Diphosphate  (cytoplasm)
   Genes: Mbar_A1863

11. CDP 2 3 di O geranylgeranyl sn glycerol synthase
   CTP + digeranylgeranylglyceryl-phosphate + H -> CDP-2-3-digeranylgeranyl-sn-glycerol + Diphosphate  (cytoplasm)
   Genes: Mbar_A1936

12. CDP alcohol phosphatidyltransferase glycerol 1 phosphate
   CDP-2-3-digeranylgeranyl-sn-glycerol + Glycerol-1-phosphate -> CMP + 2-3-di-O-geranyl-sn-glycerol-1-phospho-3-sn-glycerol-phosphate + H  (cytoplasm)
   Genes: Mbar_A1250

13. digeranyl sn glycerol 1 phospho 3 sn glycerol phosphatase
   2-3-di-O-geranyl-sn-glycerol-1-phospho-3-sn-glycerol-phosphate + H2O -> 2-3-di-O-geranyl-sn-glycerol-1-phospho-3-sn-glycerol + Phosphate  (cytoplasm)
   Genes: Mbar_A3582

14. archaetidylglycerol hydrogenase
   2-3-di-O-geranyl-sn-glycerol-1-phospho-3-sn-glycerol + 8 H + 8 Nicotinamide-adenine-dinucleotide-phosphate--reduced -> 2-3-di-O-phytanyl-sn-glycerol-1-phospho-3-sn-glycerol + 8 Nicotinamide-adenine-dinucleotide-phosphate  (cytoplasm)
   Genes: Mbar_A1602 or Mbar_A1603 or Mbar_A1604

15. CDP 2 3 di O geranylgeranyl sn glyceroserine O archaetidyltransferase
   CDP-2-3-digeranylgeranyl-sn-glycerol + L-Serine -> CMP + 2-3-di-O-geranylgeranyl-sn-glyceroserine + H  (cytoplasm)
   Genes: Mbar_A0874

16. archaetidylserine hydrogenase
   2-3-di-O-geranylgeranyl-sn-glyceroserine + 8 H + 8 Nicotinamide-adenine-dinucleotide-phosphate--reduced -> 2-3-O-phytanyl-sn-glycero-1-phosphoserine + 8 Nicotinamide-adenine-dinucleotide-phosphate  (cytoplasm)
   Genes: Mbar_A1602 or Mbar_A1603 or Mbar_A1604

17. archaetidylserine decarboxylase
   2-3-O-phytanyl-sn-glycero-1-phosphoserine + H -> CO2 + 2-3-O-phytanyl-sn-glycero-1-phosphoethanolamine  (cytoplasm)
   Genes: Mbar_A0875

18. CDP digeranyl sn glycero myo inositol 3 phosphatidyltransferase
   CDP-2-3-digeranylgeranyl-sn-glycerol + myo-Inositol -> CMP + 2-3-di-O-geranyl-sn-glycero-1-phospho-myo-inositol + H  (cytoplasm)
   Genes: Mbar_A1498

19. archaetidylinositol hydrogenase
   2-3-di-O-geranyl-sn-glycero-1-phospho-myo-inositol + 8 H + 8 Nicotinamide-adenine-dinucleotide-phosphate--reduced -> 2-3-O-phytanyl-sn-glycero-1-phospho-myo-inositol + 8 Nicotinamide-adenine-dinucleotide-phosphate  (cytoplasm)
   Genes: Mbar_A1602 or Mbar_A1603 or Mbar_A1604

20. archaeatidylinositol N acetylglucosaminyltransferase
   2-3-O-phytanyl-sn-glycero-1-phospho-myo-inositol + UDP-N-acetyl-D-glucosamine -> N-Acetyl-D-glucosaminyl-archaetidylinositol + H + UDP  (cytoplasm)
   Genes: Mbar_A1731

21. N acetylglucosaminylarchaeatidylinositol deacetylase
   N-Acetyl-D-glucosaminyl-archaetidylinositol + H2O -> Acetate + glucosaminyl-archaetidyl-myo-inositol  (cytoplasm)
   Genes: Mbar_A0408

22. geranylgeranylglyceryl phosphate synthase
   Geranylgeranyl-diphosphate + Glycerol-1-phosphate -> S-3-O-geranylgeranylglyceryl-phosphate + Diphosphate  (cytoplasm)
   Genes: Mbar_A0675

23. 2 O 3 hydroxy geranyl 3 O geranyl sn glycerol synthase
   3-hydroxy-geranylgeranyl-diphosphate + S-3-O-geranylgeranylglyceryl-phosphate -> 2-O-3-hydroxy-geranyl-3-O-geranyl-sn-glycerol + Diphosphate  (cytoplasm)
   Genes: Mbar_A1863

24. CDP 2 O 3 hydroxy geranyl 3 O geranyl sn glycerol synthase
   2-O-3-hydroxy-geranyl-3-O-geranyl-sn-glycerol + CTP + H -> CDP-2-O-3-hydroxy-geranyl-3-O-geranyl-sn-glycerol + Diphosphate  (cytoplasm)
   Genes: Mbar_A1936

25. CDP alcohol phosphatidyltransferase glycerol 1 phosphate  hydroxy
   CDP-2-O-3-hydroxy-geranyl-3-O-geranyl-sn-glycerol + Glycerol-1-phosphate -> 2-O-3-hydroxy-geranyl-3-O-geranyl-sn-glycerol-1-phospho-3-sn-glycerol-phosphate + CMP + H  (cytoplasm)
   Genes: Mbar_A1250

26. digeranyl sn glycerol 1 phospho 3 sn glycerol phosphatase hydroxy
   2-O-3-hydroxy-geranyl-3-O-geranyl-sn-glycerol-1-phospho-3-sn-glycerol-phosphate + H2O -> 2-O-3-hydroxy-geranyl-3-O-geranyl-sn-glycerol-1-phospho-3-sn-glycerol + Phosphate  (cytoplasm)
   Genes: Mbar_A3582

27. hydroxyarchaetidylglycerol hydrogenase
   2-O-3-hydroxy-geranyl-3-O-geranyl-sn-glycerol-1-phospho-3-sn-glycerol + 7 H + 7 Nicotinamide-adenine-dinucleotide-phosphate--reduced -> 2-O-3-hydroxy-phytanyl-3-O-phytanyl-sn-glycerol-1-phospho-3-sn-glycerol + 7 Nicotinamide-adenine-dinucleotide-phosphate  (cytoplasm)
   Genes: Mbar_A1602 or Mbar_A1603 or Mbar_A1604

28. CDP 2 O 3 hydroxy geranyl 3 O geranyl sn glyceroserine O archaetidyltransferase
   CDP-2-O-3-hydroxy-geranyl-3-O-geranyl-sn-glycerol + L-Serine -> 2-O-3-hydroxy-geranyl-3-O-geranyl-sn-glyceroserine + CMP + H  (cytoplasm)
   Genes: Mbar_A0874

29. hydroxyarchaetidylserine hydrogenase
   2-O-3-hydroxy-geranyl-3-O-geranyl-sn-glyceroserine + 7 H + 7 Nicotinamide-adenine-dinucleotide-phosphate--reduced -> 2-O-3-hydroxy-phytanyl-3-O-phytanyl-sn-glycero-l-phosphoserine + 7 Nicotinamide-adenine-dinucleotide-phosphate  (cytoplasm)
   Genes: Mbar_A1602 or Mbar_A1603 or Mbar_A1604

30. hydroxyarchaetidylserine decarboxylase
   2-O-3-hydroxy-phytanyl-3-O-phytanyl-sn-glycero-l-phosphoserine + H -> 2-O-3-hydroxy-phytanyl-3-O-phytanyl-sn-glycero-l-phosphoethanolamine + CO2  (cytoplasm)
   Genes: Mbar_A0875

31. CDP digeranyl sn glycero myo inositol 3 phosphatidyltransferase 3 hydroxy
   CDP-2-O-3-hydroxy-geranyl-3-O-geranyl-sn-glycerol + myo-Inositol -> 2-O-3-hydroxy-geranyl-3-O-geranyl-sn-glycero-1-phospho-myo-inositol + CMP + H  (cytoplasm)
   Genes: Mbar_A1498

32. hydroxyarchaetidylinositol hydrogenase
   2-O-3-hydroxy-geranyl-3-O-geranyl-sn-glycero-1-phospho-myo-inositol + 7 H + 7 Nicotinamide-adenine-dinucleotide-phosphate--reduced -> 2-O-3-hydroxyl-phytanyl-3-O-phytanyl-sn-glycero-1-phospho-myo-inositol + 7 Nicotinamide-adenine-dinucleotide-phosphate  (cytoplasm)
   Genes: Mbar_A1602 or Mbar_A1603 or Mbar_A1604

33. dimethylallyltranstransferase 3 hydroxy
   Isopentenyl-diphosphate + methyl-3-hydroxyl-diphosphate -> 3-hydroxy-geranyl-diphsophate + Diphosphate  (cytoplasm)
   Genes: Mbar_A1417

34. geranyltranstransferase 3 hydroxy
   3-hydroxy-geranyl-diphsophate + Isopentenyl-diphosphate -> 3-hydroxy-farnesyl-diphosphate + Diphosphate  (cytoplasm)
   Genes: Mbar_A0263 or Mbar_A1074 or Mbar_A1417 or Mbar_A2346

35. farnesyltranstransferase 3 hyroxy
   3-hydroxy-farnesyl-diphosphate + Isopentenyl-diphosphate -> 3-hydroxy-geranylgeranyl-diphosphate + Diphosphate  (cytoplasm)
   Genes: Mbar_A0263 or Mbar_A1074 or Mbar_A2346

36. Isopentenyl diphosphate hydrolase
   H2O + Isopentenyl-diphosphate <-> methyl-3-hydroxyl-diphosphate  (cytoplasm)

37. glucosamine 1 phosphate N acetyltransferase, EC 2.3.1.157, 2.3.1.4
   Acetyl-CoA + D-Glucosamine-1-phosphate -> N-Acetyl-D-glucosamine-1-phosphate + Coenzyme-A + H  (cytoplasm)
   Genes: Mbar_A2020 or Mbar_A2023

38. UDP N acetylglucosamine diphosphorylase, EC 2.7.7.23
   N-Acetyl-D-glucosamine-1-phosphate + H + UTP -> Diphosphate + UDP-N-acetyl-D-glucosamine  (cytoplasm)
   Genes: Mbar_A2020 or Mbar_A2023

39. UDP-N-acetylglucosamine 4-epimerase, EC 5.1.3.2, 5.1.3.7
   UDP-N-acetyl-D-glucosamine <-> UDP-N-acetylglucosamine  (cytoplasm)
   Genes: Mbar_A0021 or Mbar_A0036 or Mbar_A1122

40. polyaceyl-D-galactosamine synthase UDPAcgal
   UDP-N-acetylglucosamine -> H + UDP + Poly-aceyl-D-galactosamine  (cytoplasm)

41. glycerol 1 phosphate dehydrogenase NAD
   Dihydroxyacetone-phosphate + H + Nicotinamide-adenine-dinucleotide--reduced <-> Glycerol-1-phosphate + Nicotinamide-adenine-dinucleotide  (cytoplasm)
   Genes: Mbar_A0291

42. phosphoglucosamine mutase, EC 5.4.2.10
   D-Glucosamine-1-phosphate <-> D-Glucosamine-6-phosphate  (cytoplasm)
   Genes: Mbar_A2021

43. galactan synthase UDPGla
   UDPgalactose -> H + UDP + galactan  (cytoplasm)

44. polyglucuronic acid synthase UDPGlcur
   UDP-D-glucuronate -> UDP + Poly-glucuronic acid  (cytoplasm)

Genes: Mbar_A0550, Mbar_A1731, Mbar_A0408, Mbar_A0875, Mbar_A1602, Mbar_A1603, Mbar_A1604, Mbar_A1250, Mbar_A1936, Mbar_A0874, Mbar_A1498, Mbar_A1863, Mbar_A3582, Mbar_A1417, Mbar_A0263, Mbar_A1074, Mbar_A2346, Mbar_A2020, Mbar_A2023, Mbar_A0291, Mbar_A0675, Mbar_A1972, Mbar_A0551, Mbar_A1421, Mbar_A2021, Mbar_A1422, Mbar_A1420, Mbar_A0021, Mbar_A0036, Mbar_A1122

Subsystem: Lipid Cell Wall Metabolism